Path2Models BMID000000140877: Valine, leucine and isoleucine degradation
Organism: Legionella pneumophila subsp. pneumophila (strain Philadelphia 1 / ATCC 33152 / DSM 7513)
30 reactions and 26 genes.
The model assigns no subsystems; reactions are grouped by the KEGG pathway of their KEGG reaction, so a group may be only a fragment of its pathway. Arrows are two-way because the pipeline did not curate directions.

reaction | equation | compartment | EC | gene rule | PMID
Acetyl-CoA:acetyl-CoA C-acetyltransferase | CoA + acetoacetyl-CoA(4-) ⇌ 2 acetyl-CoA(4-) | intracellular | 2.3.1.16, 2.3.1.9 | lpg1597 or lpg1825 | -
(S)-3-hydroxy-3-methylglutaryl-CoA acetoacetate-lyase (acetyl-CoA-forming) | acetoacetate + acetyl-CoA(4-) ⇌ (3S)-3-hydroxy-3-methylglutaryl-CoA(5-) | intracellular | 4.1.3.4 | lpg1830 | -
(S)-3-Hydroxy-3-methylglutaryl-CoA hydro-lyase (trans-3-methylglutaconyl-CoA-forming) | H2O + 3-methylglutaconyl-CoA ⇌ (3S)-3-hydroxy-3-methylglutaryl-CoA(5-) | intracellular | 4.2.1.18 | lpg1828 | -
acetyl-CoA:propanoyl-CoA 2-C-acetyltransferase | CoA + 2-methylacetoacetyl-CoA(4-) ⇌ acetyl-CoA(4-) + propionyl-CoA(4-) | intracellular | 2.3.1.16, 2.3.1.9 | lpg1353 | -
(S)-Methylmalonate semialdehyde:NAD+ oxidoreductase (CoA-propanoylating) | CoA + NAD(+) + (S)-methylmalonate semialdehyde ⇌ NADH(2-) + CO(2) + propionyl-CoA(4-) | intracellular | 1.2.1.27 | lpg0129 | -
R07603 | 2 H(+) + (S)-3-methyl-2-oxovalerate + Thiamine diphosphate ⇌ CO(2) + 2-Methyl-1-hydroxybutyl-TPP | intracellular | 1.2.4.4 | lpg2581 or lpg1502 | -
R07604 | H(+) + [Dihydrolipoyllysine-residue (2-methylpropanoyl)transferase] S-(2-methylbutanoyl)dihydrolipoyllysine + Thiamine diphosphate ⇌ 2-Methyl-1-hydroxybutyl-TPP + Enzyme N6-(lipoyl)lysine | intracellular | 1.2.4.4 | lpg2581 or lpg1502 | -
enzyme N6-(dihydrolipoyl)lysine:NAD+ oxidoreductase | H(+) + NADH(2-) + Enzyme N6-(lipoyl)lysine ⇌ dihydrolipoylprotein + NAD(+) | intracellular | 1.8.1.4 | lpg1502 or lpg0532 or lpg0533 or lpg0947 or lpg0948 or lpg2581 or lpg1503 or lpg1504 or lpg1558 or lpg1559 or lpg1560 | -
(S)-2-methylbutanoyl-CoA:enzyme N6-(dihydrolipoyl)lysine S-(2-methylbutanoyl)transferase | dihydrolipoylprotein + 2-methylbutanoyl-CoA ⇌ CoA + [Dihydrolipoyllysine-residue (2-methylpropanoyl)transferase] S-(2-methylbutanoyl)dihydrolipoyllysine | intracellular | 2.3.1.168 | lpg1502 or lpg2581 | -
(3R)-beta-leucine:NAD+ oxidoreductase(deaminating) | H2O + (3R)-beta-leucine zwitterion + NAD(+) ⇌ H(+) + NADH(2-) + NH4(+) + 3-oxo-4-methylpentanoate | intracellular | 1.4.1.9 | lpg2276 | -
L-leucine:NAD+ oxidoreductase (deaminating) | H(+) + NADH(2-) + NH4(+) + 4-methyl-2-oxopentanoate ⇌ L-leucine zwitterion + H2O + NAD(+) | intracellular | 1.4.1.9 | lpg2276 | -
L-Leucine:2-oxoglutarate aminotransferase | 4-methyl-2-oxopentanoate + L-glutamate ⇌ L-leucine zwitterion + 2-oxoglutarate | intracellular | 2.6.1.42, 2.6.1.6, 2.6.1.67 | lpg2276 | -
L-3-amino-isobutanoate:2-oxoglutarate aminotransferase | 2-oxoglutarate + (S)-3-aminoisobutyric acid zwitterion ⇌ L-glutamate + (S)-methylmalonate semialdehyde | intracellular | 2.6.1.22 | lpg0239 | -
3-Hydroxy-2-methylpropanoate:NAD+ oxidoreductase | 3-hydroxy-2-isobutyrate + NAD(+) ⇌ H(+) + NADH(2-) + (S)-methylmalonate semialdehyde | intracellular | 1.1.1.31, 1.1.1.35 | lpg1596 or lpg0128 | -
(S)-Methylmalonate semialdehyde:NAD+ oxidoreductase | H2O + NAD(+) + (S)-methylmalonate semialdehyde ⇌ 2 H(+) + NADH(2-) + methylmalonate(2-) | intracellular | 1.2.1.3 | lpg1351 | -
(2S,3S)-3-hydroxy-2-methylbutanoyl-CoA:NAD+ oxidoreductase | H(+) + NADH(2-) + 2-methylacetoacetyl-CoA(4-) ⇌ (2S,3S)-3-hydroxy-2-methylbutanoyl-CoA(4-) + NAD(+) | intracellular | 1.1.1.178, 1.1.1.35 | lpg1596 | -
(2S,3S)-3-Hydroxy-2-methylbutanoyl-CoA hydro-liase | H2O + 2-methylbut-2-enoyl-CoA ⇌ (2S,3S)-3-hydroxy-2-methylbutanoyl-CoA(4-) | intracellular | 4.2.1.17 | lpg1596 | -
L-Valine:NAD+ oxidoreductase(deaminating) | H(+) + NADH(2-) + NH4(+) + 3-methyl-2-oxobutanoate ⇌ L-valine zwitterion + H2O + NAD(+) | intracellular | 1.4.1.23, 1.4.1.9 | lpg2276 | -
L-Valine:2-oxoglutarate aminotransferase | 3-methyl-2-oxobutanoate + L-glutamate ⇌ L-valine zwitterion + 2-oxoglutarate | intracellular | 2.6.1.42, 2.6.1.6 | lpg2276 | -
L-Isoleucine:2-oxoglutarate aminotransferase | 2-oxoglutarate + L-isoleucine zwitterion ⇌ (S)-3-methyl-2-oxovalerate + L-glutamate | intracellular | 2.6.1.42, 2.6.1.67 | lpg2276 | -
R07600 | H(+) + [Dihydrolipoyllysine-residue (2-methylpropanoyl)transferase] S-(2-methylpropanoyl)dihydrolipoyllysine + Thiamine diphosphate ⇌ 2-Methyl-1-hydroxypropyl-TPP + Enzyme N6-(lipoyl)lysine | intracellular | 1.2.4.4 | lpg2581 | -
R07599 | 2 H(+) + 3-methyl-2-oxobutanoate + Thiamine diphosphate ⇌ CO(2) + 2-Methyl-1-hydroxypropyl-TPP | intracellular | 1.2.4.4 | lpg2581 | -
R07601 | 2 H(+) + 4-methyl-2-oxopentanoate + Thiamine diphosphate ⇌ CO(2) + 3-Methyl-1-hydroxybutyl-TPP | intracellular | 1.2.4.4 | lpg2581 | -
R07602 | H(+) + [Dihydrolipoyllysine-residue (2-methylpropanoyl)transferase] S-(3-methylbutanoyl)dihydrolipoyllysine + Thiamine diphosphate ⇌ 3-Methyl-1-hydroxybutyl-TPP + Enzyme N6-(lipoyl)lysine | intracellular | 1.2.4.4 | lpg2581 | -
3-Methylcrotonoyl-CoA:carbon-dioxide ligase (ADP-forming) | H(+) + ADP + phosphate + 3-methylglutaconyl-CoA ⇌ ATP + 3-methylbut-2-enoyl-CoA + bicarbonate | intracellular | 6.4.1.4 | lpg1827 or lpg1829 | -
3-Hydroxyisopentyl-CoA hydro-lyase | H2O + 3-methylbut-2-enoyl-CoA ⇌ 3-hydroxyisovaleryl-CoA | intracellular | 4.2.1.17 | lpg1596 | -
3-methylbutanoyl-CoA:(acceptor) 2,3-oxidoreductase | H(+) + isovaleryl-CoA + FAD ⇌ H(+) + FADH2 + 3-methylbut-2-enoyl-CoA | intracellular | 1.3.8.4, 1.3.8.7, 1.3.99.10, 1.3.99.3 | lpg1824 | -
(S)-3-Hydroxyisobutyryl-CoA hydro-lyase | H2O + methacrylyl-CoA ⇌ (S)-3-hydroxyisobutyryl-CoA | intracellular | 4.2.1.17 | lpg1596 | -
2-methylpropanoyl-CoA:(acceptor) 2,3-oxidoreductase | AH2 + methacrylyl-CoA ⇌ isobutyryl-CoA + an oxidized electron acceptor | intracellular | 1.3.8.1, 1.3.8.7, 1.3.99.-, 1.3.99.12 | lpg0868 | -
(S)-2-methylbutanoyl-CoA:acceptor 2,3-oxidoreductase | AH2 + 2-methylbut-2-enoyl-CoA ⇌ 2-methylbutanoyl-CoA + an oxidized electron acceptor | intracellular | 1.3.8.1, 1.3.8.7, 1.3.99.12, 1.3.99.2, 1.3.99.3 | lpg0868 | -